28129.57 (emmamglass/ProbioticsAndWomensHealth): Glycerolipid metabolism
Organism: Prevotella denticola
5 reactions and 10 genes.
The model file names no subsystems; reactions are grouped by the subsystem or pathway that their identifiers have in BiGG, VMH, KEGG or MetaCyc, so a group may be only a fragment of its pathway.
The model names genes by KEGG entries, such as jeo:JMA_28560. These are probably homologs, not this organism's own genes.

reaction | equation | compartment | EC | gene rule | PMID
Phosphatidylglycerol:Membrane-Derived-Oligosaccharide-D-Glucose Glycerophosphotransferase | Diglucosyl-diacylglycerol + Phosphatidylglycerol <-> Glycerophosphoglycoglycerolipid + 1,2-Diacyl-sn-glycerol | cytosol | 2.7.8.20 | jeo:JMA_28560 or merd:EB233_23645 or ppsc:EHS13_33055 or cbv:U729_857 | -
ATP:1,2-diacylglycerol 3-phosphotransferase | ATP + 1,2-Diacyl-sn-glycerol <-> 1,2-diacyl-sn-glycerol 3-phosphate + ADP + H+ | cytosol | 2.7.1.107 | pje:CRM71_04465 or btho:Btheta7330_03777 | -
UDPglucose:1,2-diacylglycerol 3-D-glucosyltransferase | UDP-glucose + 1,2-Diacyl-sn-glycerol <-> Glcbeta1->3acyl2Gro + UDP | cytosol | 2.4.1.157, 2.4.1.336 | pmm:PMM1659 or mpz:Marpi_0366 | -
Digalactosyl-diacylglycerol galactohydrolase | 2,3-Di-O-acyl-1-O-(6-O-alpha-D-galactosyl-beta-D-galactosyl)-D- glycerol + H2O <-> MGDG + alpha-D-Galactose | cytosol | 3.2.1.22 | pdn:HMPREF9137_0438 | -
ATP:glycerol 3-phosphotransferase | ATP + Glycerol <-> ADP + H+ + Glycerol-3-phosphate | cytosol | 2.7.1.30 | pdn:HMPREF9137_0393 | -